A KEGG organism pathway
Organism: Corynebacterium propinquum (Prokaryotes > Bacteria > Actinomycetota > Corynebacterium)
Genes are placed on KEGG's reference pathway by orthology. The organism may not use every step.

## Reaction sequence 1 (genes listed for only part of it)
1) Nitrate => Nitrite. Nitrite + Acceptor + H2O <=> Nitrate + Reduced acceptor (R00798, EC 1.7.99.-). Catalysed by nitrate reductase / nitrite oxidoreductase, alpha subunit: I6I69_05425; nitrate reductase / nitrite oxidoreductase, beta subunit: narH (I6I69_05420); nitrate reductase gamma subunit: narI (I6I69_05410). Alternatively: Nitrate + Hydroquinone <=> Nitrite + Quinone + H2O (R09497, EC 1.7.5.1). Catalysed by nitrate reductase / nitrite oxidoreductase, alpha subunit: I6I69_05425; nitrate reductase / nitrite oxidoreductase, beta subunit: narH; nitrate reductase gamma subunit: narI.
2) Nitrite => Ammonia. Reaction R00787 or R05712. No gene is listed for this step.

## Further reactions
  Nitric oxide => Nitrous oxide. 2 Nitric oxide + 2 Ferrocytochrome c + 2 H+ <=> Nitrous oxide + 2 Ferricytochrome c + H2O (R00294, EC 1.7.2.5). Catalysed by nitric oxide reductase subunit B: I6I69_02950.

This pathway is Nitrogen cycle - Corynebacterium propinquum.
KEGG pathway cprp01310
Class: Pathway map
